One subsystem of Leptolyngbya_sp.O-77 (paromita98/RECONSTRUCTION-OF-GENOME-SCALE-METABOLIC-MODEL), a genome-scale metabolic model of an organism or community that the file does not name: 14 reactions and 26 genes.

1. ATP phosphohydrolase (protein-secreting), EC 7.1.2.2, 3.6.3.14
   H2O + ATP → Phosphate + H+ + ADP  (cytosol)
   Genes: (NZ_AP017367_1_5063476_5064858 and NZ_AP017367_1_907100_905592) or NZ_AP017367_1_1073105_1074094 or NZ_AP017367_1_1174299_1172830 or NZ_AP017367_1_1178841_1177345 or NZ_AP017367_1_1433196_1434686 or NZ_AP017367_1_1981492_1980431 or NZ_AP017367_1_2664448_2663288 or NZ_AP017367_1_2680396_2678909 or NZ_AP017367_1_3693095_3691974 or NZ_AP017367_1_3827030_3827737 or NZ_AP017367_1_3910563_3909442 or NZ_AP017367_1_3961267_3962331 or NZ_AP017367_1_4199965_4201479 or NZ_AP017367_1_4258510_4260165 or NZ_AP017367_1_4312678_4314432 or NZ_AP017367_1_4702316_4701537 or NZ_AP017367_1_4787040_4785319 or NZ_AP017367_1_570918_569443 or NZ_AP017367_1_734345_735595 or NZ_AP017367_1_80638_82239

2. ATP phosphohydrolase (disaccharide-importing), EC 3.6.3.18, 7.5.2.2
   H2O [cytosol] + ATP [cytosol] + Amylotriose [extracellular space] → Phosphate [cytosol] + H+ [cytosol] + ADP [cytosol] + Amylotriose [cytosol]
   Genes: NZ_AP017367_1_1073105_1074094 or NZ_AP017367_1_1981492_1980431 or NZ_AP017367_1_3693095_3691974 or NZ_AP017367_1_3910563_3909442 or NZ_AP017367_1_3961255_3962202 or NZ_AP017367_1_734345_735571

3. alpha-amylase, EC 3.2.1.1
   Starch ⇌ Dextrin  (cytosol)
   Genes: NZ_AP017367_1_1159264_1157768

4. alpha or beta glcosidase (acting on maltotridecaose), EC 3.2.1.1
   Maltotridecaose-e0 + 6 H2O → D-Glucose + 6 Maltose  (extracellular space)
   Genes: NZ_AP017367_1_1159264_1157768

5. Maltose-ABC transport, EC 3.6.3.18, 3.6.3.19, 3.A.1.1.-
   H2O [cytosol] + ATP [cytosol] + Maltose [extracellular space] → Phosphate [cytosol] + H+ [cytosol] + Maltose [cytosol] + ADP [cytosol]
   Genes: NZ_AP017367_1_1073105_1074094 or NZ_AP017367_1_1981492_1980431 or NZ_AP017367_1_1985422_1984313 or NZ_AP017367_1_273243_271378 or NZ_AP017367_1_3693095_3691974 or NZ_AP017367_1_3910563_3909442 or NZ_AP017367_1_3961267_3962331 or NZ_AP017367_1_734345_735571

6. alpha or beta glcosidase (acting on maltooctaose), EC 3.2.1.1
   3 H2O + Maltooctaose-e0 → 4 Maltose  (extracellular space)
   Genes: NZ_AP017367_1_1159264_1157768

7. alpha or beta glcosidase (acting on maltohexose), EC 3.2.1.1
   2 H2O + Maltohexaose-e0 → 3 Maltose  (extracellular space)
   Genes: NZ_AP017367_1_1159264_1157768

8. alpha or beta glcosidase (acting on maltoundecaose), EC 3.2.1.1
   5 H2O + Maltoundecaose-e0 → D-Glucose + 5 Maltose  (extracellular space)
   Genes: NZ_AP017367_1_1159264_1157768

9. gamma-amylase (exo, acting on n=27 starch), EC 3.2.1.3
   26 H2O + starch (n=27, 3xalpha1-6, 23xalpha1-4)-e0 → 27 D-Glucose  (extracellular space)

10. gamma-amylase (exo, acting on maltotridecaose), EC 3.2.1.3
   Maltotridecaose-e0 + 12 H2O → 13 D-Glucose  (extracellular space)

11. gamma-amylase (exo, acting on Maltoundecaose), EC 3.2.1.3
   10 H2O + Maltoundecaose-e0 → 11 D-Glucose  (extracellular space)

12. gamma-amylase (exo, acting on Maltooctaose), EC 3.2.1.3
   7 H2O + Maltooctaose-e0 → 8 D-Glucose  (extracellular space)

13. gamma-amylase (exo, acting on Maltohexaose), EC 3.2.1.3
   5 H2O + Maltohexaose-e0 → 6 D-Glucose  (extracellular space)

14. gamma-amylase (exo, acting on n=19 starch), EC 3.2.1.3
   18 H2O + starch (n=19, 3xalpha1-6, 15xalpha1-4)-e0 → 19 D-Glucose  (extracellular space)

Subsystem: EXC-STARCH-N27